GCA_014931415.1 (dienerlab/2026_strain_course): PWY-8440
Organism: an organism or community that the file does not name
13 reactions and 7 genes.

1. Adenosine:phosphate alpha-D-ribosyltransferase, EC 2.4.2.1
   Phosphate + Adenosine <=> Adenine + Ribose 1-phosphate  (cytosol)
   Genes: CP063121_1_675 or CP063121_1_96
   KEGG R01561; MetaNetX MNXR103343

2. Deoxyadenosine:orthophosphate ribosyltransferase, EC 2.4.2.1
   Phosphate + Deoxyadenosine <=> Adenine + deoxyribose-1-phosphate  (cytosol)
   Genes: CP063121_1_675 or CP063121_1_96
   KEGG R02557; MetaNetX MNXR103344

3. Deoxyguanosine:orthophosphate ribosyltransferase, EC 2.4.2.1
   Phosphate + Deoxyguanosine <=> Guanine + deoxyribose-1-phosphate  (cytosol)
   Genes: CP063121_1_675 or CP063121_1_96
   KEGG R01969; MetaNetX MNXR103346

4. guanosine:phosphate alpha-D-ribosyltransferase, EC 2.4.2.1
   Phosphate + Guanosine <=> Ribose 1-phosphate + Guanine  (cytosol)
   Genes: CP063121_1_675 or CP063121_1_96
   KEGG R02147; MetaNetX MNXR103345

5. inosine:phosphate alpha-D-ribosyltransferase, EC 2.4.2.1
   Phosphate + Inosine <=> Ribose 1-phosphate + HYXN  (cytosol)
   Genes: CP063121_1_675 or CP063121_1_96
   KEGG R01863; MetaNetX MNXR103347

6. Deoxyinosine:orthophosphate ribosyltransferase, EC 2.4.2.1
   Phosphate + Deoxyinosine <=> HYXN + deoxyribose-1-phosphate  (cytosol)
   Genes: CP063121_1_675 or CP063121_1_96
   KEGG R02748; MetaNetX MNXR103348

7. deoxyuridine:orthophosphate 2-deoxy-D-ribosyltransferase, EC 2.4.2.3, 2.4.2.2
   Phosphate + Deoxyuridine <=> Uracil + deoxyribose-1-phosphate  (cytosol)
   Genes: CP063121_1_675 or CP063121_1_96
   KEGG R02484; MetaNetX MNXR97818

8. purine-nucleoside:phosphate ribosyltransferase, EC 2.4.2.1
   Phosphate + Nebularine <=> Ribose 1-phosphate + Purine  (cytosol)
   Genes: CP063121_1_675 or CP063121_1_96
   KEGG R08368; MetaNetX MNXR103350

9. L-Fuculose-1-phosphate lactaldehyde-lyase, EC 4.1.2.17
   L-Fuculose1-phosphate <=> Glycerone-phosphate + L-Lactaldehyde  (cytosol)
   Genes: CP063121_1_1137 or CP063121_1_350 or CP063121_1_577 or CP063121_1_805
   KEGG R02262; MetaNetX MNXR99470

10. N-Ribosylnicotinamide:orthophosphate ribosyltransferase, EC 2.4.2.1
   Phosphate + N-Ribosylnicotinamide => H+ + Ribose 1-phosphate + Nicotinamide  (cytosol)
   Genes: CP063121_1_675 or CP063121_1_96
   KEGG R02294; MetaNetX MNXR103048

11. Nicotinate D-ribonucleoside:orthophosphate ribosyltransferase, EC 2.4.2.1
   Phosphate + Nicotinate D-ribonucleoside => H+ + Ribose 1-phosphate + Niacin  (cytosol)
   Genes: CP063121_1_675 or CP063121_1_96
   KEGG R02295; MetaNetX MNXR102011

12. Xanthosine:orthophosphate ribosyltransferase, EC 2.4.2.1
   Phosphate + Xanthosine => Ribose 1-phosphate + XAN  (cytosol)
   Genes: CP063121_1_675 or CP063121_1_96
   KEGG R02297; MetaNetX MNXR103349

13. ribose 1,5-bisphosphate isomerase, EC 5.3.1.29
   Ribose 1,5-bisphosphate <=> 2 H+ + D-Ribulose 1,5-bisphosphate  (cytosol)
   Genes: CP063121_1_29
   KEGG R10555; MetaNetX MNXR103436